Rectum.out.p_ctg.gfa.seq.fa.len.circular.fa.160 (ParkinsonLab/ChickenGIT_modeling): octane oxidation
Organism: an organism or community that the file does not name
58 reactions and 1 gene.

1. 2,5-dioxopentanoate:NADP+ 5-oxidoreductase (rxn00196_c0), EC 1.2.1.3, 1.1.1.70
   H2O + NADP + 2,5-Dioxopentanoate <-> 2 H+ + NADPH + 2-Oxoglutarate  (cytosol)
   Genes: Rectum_out_p_ctg_gfa_seq_fa_len_circular_920247_917671
   KEGG R00264; MetaNetX MNXR106443

2. Acetaldehyde:NAD+ oxidoreductase (rxn00506_c0), EC 1.2.1.3, 1.1.1.70
   H2O + NAD + Acetaldehyde -> 2 H+ + NADH + Acetate  (cytosol)
   Genes: Rectum_out_p_ctg_gfa_seq_fa_len_circular_920247_917671
   KEGG R00710; MetaNetX MNXR95749

3. 3-aminopropanal:NAD+ oxidoreductase (rxn00653_c0), EC 1.2.1.3, 1.1.1.70
   2 H+ + NADH + beta-Alanine <-> H2O + NAD + 3-Aminopropanal  (cytosol)
   Genes: Rectum_out_p_ctg_gfa_seq_fa_len_circular_920247_917671
   KEGG R00904; MetaNetX MNXR95748

4. Butanoate:CoA ligase (AMP-forming) (rxn00873_c0), EC 6.2.1.3
   ATP + CoA + Butyrate -> H+ + AMP + PPi + Butyryl-CoA  (cytosol)
   KEGG R01176; MetaNetX MNXR106852

5. Palmitate:CoA ligase (AMP-forming) (rxn00947_c0), EC 6.2.1.3
   ATP + CoA + Palmitate -> H+ + AMP + PPi + Palmitoyl-CoA  (cytosol)
   KEGG R01280; MetaNetX MNXR99153

6. D-Glyceraldehyde:NAD+ oxidoreductase (rxn01286_c0), EC 1.2.1.3, 1.1.1.70
   H2O + NAD + D-Glyceraldehyde -> 2 H+ + NADH + Glycerate  (cytosol)
   Genes: Rectum_out_p_ctg_gfa_seq_fa_len_circular_920247_917671
   KEGG R01752; MetaNetX MNXR100310

7. 4-Aminobutyraldehyde:NAD+ oxidoreductase (rxn01459_c0), EC 1.2.1.3, 1.1.1.70
   H2O + NADP + 4-Aminobutanal -> 2 H+ + NADPH + GABA  (cytosol)
   Genes: Rectum_out_p_ctg_gfa_seq_fa_len_circular_920247_917671
   KEGG R01986; MetaNetX MNXR94991

8. 4-aminobutanal:NAD+ 1-oxidoreductase (rxn01851_c0), EC 1.2.1.3, 1.1.1.70
   H2O + NAD + 4-Aminobutanal -> 2 H+ + NADH + GABA  (cytosol)
   Genes: Rectum_out_p_ctg_gfa_seq_fa_len_circular_920247_917671
   KEGG R02549; MetaNetX MNXR95191

9. Indole-3-acetaldehyde:NAD+ oxidoreductase (rxn01937_c0), EC 1.2.1.3, 1.1.1.70
   H2O + NAD + Indoleacetaldehyde <-> 2 H+ + NADH + Indoleacetate  (cytosol)
   Genes: Rectum_out_p_ctg_gfa_seq_fa_len_circular_920247_917671
   KEGG R02678; MetaNetX MNXR95744

10. 2-Propyn-1-al:NAD+ oxidoreductase (rxn02106_c0), EC 1.2.1.3, 1.1.1.70
   H2O + NAD + 2-Propyn-1-al <-> 2 H+ + NADH + Propynoate  (cytosol)
   Genes: Rectum_out_p_ctg_gfa_seq_fa_len_circular_920247_917671
   KEGG R02940; MetaNetX MNXR107839

11. D-Glucuronolactone:NAD+ oxidoreductase (rxn02122_c0), EC 1.2.1.3, 1.1.1.70
   2 H2O + NAD + Glucurone -> 3 H+ + NADH + D-Glucarate  (cytosol)
   Genes: Rectum_out_p_ctg_gfa_seq_fa_len_circular_920247_917671
   KEGG R02957; MetaNetX MNXR95753

12. 4-Trimethylammoniobutanal:NAD+ 1-oxidoreductase (rxn02350_c0), EC 1.2.1.3, 1.1.1.70
   H2O + NAD + 4-Trimethylammoniobutanal <-> 2 H+ + NADH + gamma-butyrobetaine  (cytosol)
   Genes: Rectum_out_p_ctg_gfa_seq_fa_len_circular_920247_917671
   KEGG R03283; MetaNetX MNXR108074

13. 3,4-Dihydroxyphenylacetaldehyde:NAD+ oxidoreductase (rxn02364_c0), EC 1.2.1.3, 1.1.1.70
   H2O + NAD + Protocatechuatealdehyde <-> 2 H+ + NADH + Homoprotocatechuate  (cytosol)
   Genes: Rectum_out_p_ctg_gfa_seq_fa_len_circular_920247_917671
   KEGG R03300; MetaNetX MNXR94831

14. (S)-Methylmalonate semialdehyde:NAD+ oxidoreductase (rxn02729_c0), EC 1.2.1.3, 1.1.1.70
   H2O + NAD + 3-Oxo-2-methylpropanoate <-> 2 H+ + NADH + Methylmalonate  (cytosol)
   Genes: Rectum_out_p_ctg_gfa_seq_fa_len_circular_920247_917671

15. Imidazole acetaldehyde:NAD+ oxidoreductase (rxn02853_c0), EC 1.2.1.3, 1.1.1.70
   H2O + NAD + Imidazole acetaldehyde <-> 2 H+ + NADH + 4-Imidazoleacetate  (cytosol)
   Genes: Rectum_out_p_ctg_gfa_seq_fa_len_circular_920247_917671
   KEGG R04065; MetaNetX MNXR95745

16. 3alpha,7alpha-Dihydroxy-5beta-cholestan-26-al:NAD+ oxidoreductase (rxn03106_c0), EC 1.2.1.3, 1.1.1.70
   H2O + NAD + 3alpha,7alpha-Dihydroxy-5beta-cholestan-26-al <-> 2 H+ + NADH + 3alpha,7alpha-Dihydroxy-5beta-cholestanate  (cytosol)
   Genes: Rectum_out_p_ctg_gfa_seq_fa_len_circular_920247_917671
   KEGG R04506; MetaNetX MNXR108934

17. 3,4-Dihydroxymandelaldehyde:NAD+ oxidoreductase (rxn03335_c0), EC 1.2.1.3, 1.1.1.70
   H2O + NAD + 3,4-Dihydroxymandelaldehyde <-> 2 H+ + NADH + Dihydroxymandelic acid  (cytosol)
   Genes: Rectum_out_p_ctg_gfa_seq_fa_len_circular_920247_917671
   KEGG R04882; MetaNetX MNXR109188

18. 3-Methoxy-4-hydroxyphenylglycolaldehyde:NAD+ oxidoreductase (rxn03343_c0), EC 1.2.1.3, 1.1.1.70
   H2O + NAD + 3-Methoxy-4-hydroxyphenylglycolaldehyde <-> 2 H+ + NADH + Vanillylmandelic acid  (cytosol)
   Genes: Rectum_out_p_ctg_gfa_seq_fa_len_circular_920247_917671
   KEGG R04891; MetaNetX MNXR109196

19. 5-Hydroxyindoleacetaldehyde:NAD+ oxidoreductase (rxn03354_c0), EC 1.2.1.3, 1.1.1.70
   H2O + NAD + 5-Hydroxyindoleacetaldehyde <-> 2 H+ + NADH + 5-Hydroxyindoleacetate  (cytosol)
   Genes: Rectum_out_p_ctg_gfa_seq_fa_len_circular_920247_917671
   KEGG R04903; MetaNetX MNXR109205

20. N4-Acetylaminobutanal:NAD+ oxidoreductase (rxn03423_c0), EC 1.2.1.3, 1.1.1.70
   H2O + NAD + N4-Acetylaminobutanal <-> 2 H+ + NADH + 4-Acetamidobutanoate  (cytosol)
   Genes: Rectum_out_p_ctg_gfa_seq_fa_len_circular_920247_917671
   KEGG R05050; MetaNetX MNXR101805

21. Chloroacetaldehyde:NAD+ oxidoreductase (rxn03598_c0), EC 1.2.1.3, 1.1.1.70
   H2O + NAD + 2-Chloroethanal <-> 2 H+ + NADH + Chloroacetic acid  (cytosol)
   Genes: Rectum_out_p_ctg_gfa_seq_fa_len_circular_920247_917671
   KEGG R05286; MetaNetX MNXR109457

22. Aldehyde:NAD+ oxidoreductase (rxn04234_c0), EC 1.2.1.3, 1.1.1.70
   H2O + NAD + Perillaldehyde <-> 2 H+ + NADH + Perillic acid  (cytosol)
   Genes: Rectum_out_p_ctg_gfa_seq_fa_len_circular_920247_917671
   KEGG R06366; MetaNetX MNXR110183

23. FACOAL140(ISO) (rxn05247_c0), EC 6.2.1.3
   ATP + CoA + fa1 -> AMP + PPi + fa1coa  (cytosol)

24. FACOAL150(anteiso) (rxn05248_c0), EC 6.2.1.3
   ATP + CoA + fa4 -> AMP + PPi + fa4coa  (cytosol)

25. FACOAL150(ISO) (rxn05249_c0), EC 6.2.1.3
   ATP + CoA + fa3 -> AMP + PPi + fa3coa  (cytosol)

26. FACOAL160(ISO) (rxn05250_c0), EC 6.2.1.3
   ATP + CoA + fa6 -> AMP + PPi + fa6coa  (cytosol)

27. FACOAL170(anteiso) (rxn05251_c0), EC 6.2.1.3
   ATP + CoA + fa12 -> AMP + PPi + fa12coa  (cytosol)

28. FACOAL170(ISO) (rxn05252_c0), EC 6.2.1.3
   ATP + CoA + fa11 -> AMP + PPi + fa11coa  (cytosol)

29. acyl-coenzyme A ligase (rxn05736_c0), EC 6.2.1.3
   ATP + CoA + Myristic acid -> H+ + AMP + PPi + Myristoyl-CoA  (cytosol)

30. fatty-acid-CoA ligase (decanoate transport via vectoral Co-A coupling) (rxn08448_c0), EC 6.2.1.3
   ATP [cytosol] + CoA [cytosol] + H+ [extracellular space] + Decanoate [extracellular space] -> 2 H+ [cytosol] + AMP [cytosol] + PPi [cytosol] + Decanoyl-CoA [cytosol]

31. fatty-acid-CoA ligase (dodecanoate transport via vectoral Co-A coupling) (rxn08449_c0), EC 6.2.1.3
   ATP [cytosol] + CoA [cytosol] + H+ [extracellular space] + ddca [extracellular space] -> 2 H+ [cytosol] + AMP [cytosol] + PPi [cytosol] + Lauroyl-CoA [cytosol]

32. fatty-acid-CoA ligase (tetradecanoate transport via vectoral Co-A coupling) (rxn08450_c0), EC 6.2.1.3
   ATP [cytosol] + CoA [cytosol] + H+ [extracellular space] + Myristic acid [extracellular space] -> 2 H+ [cytosol] + AMP [cytosol] + PPi [cytosol] + Myristoyl-CoA [cytosol]

33. fatty-acid-CoA ligase (tetradecenoate transport via vectoral Co-A coupling) (rxn08451_c0), EC 6.2.1.3
   ATP [cytosol] + CoA [cytosol] + H+ [extracellular space] + tetradecenoate [extracellular space] -> H+ [cytosol] + AMP [cytosol] + PPi [cytosol] + Tetradecenoyl-CoA [cytosol]

34. fatty-acid-CoA ligase (hexadecanoate transport via vectoral Co-A coupling) (rxn08452_c0), EC 6.2.1.3
   ATP [cytosol] + CoA [cytosol] + H+ [extracellular space] + Palmitate [extracellular space] -> 2 H+ [cytosol] + AMP [cytosol] + PPi [cytosol] + Palmitoyl-CoA [cytosol]

35. fatty-acid-CoA ligase (hexadecenoate transport via vectoral Co-A coupling) (rxn08453_c0), EC 6.2.1.3
   ATP [cytosol] + CoA [cytosol] + H+ [extracellular space] + hexadecenoate [extracellular space] -> H+ [cytosol] + AMP [cytosol] + PPi [cytosol] + Hexadecenoyl-CoA [cytosol]

36. fatty-acid-CoA ligase (octadecanoate transport via vectoral Co-A coupling) (rxn08454_c0), EC 6.2.1.3
   ATP [cytosol] + CoA [cytosol] + H+ [extracellular space] + ocdca [extracellular space] -> 2 H+ [cytosol] + AMP [cytosol] + PPi [cytosol] + strcoa [cytosol]

37. fatty-acid-CoA ligase (octadecenoate transport via vectoral Co-A coupling) (rxn08455_c0), EC 6.2.1.3
   ATP [cytosol] + CoA [cytosol] + H+ [extracellular space] + octadecenoate [extracellular space] -> H+ [cytosol] + AMP [cytosol] + PPi [cytosol] + Octadecenoyl-CoA [cytosol]

38. fatty-acid-CoA ligase (hexanoate transport via vectoral Co-A coupling) (rxn08456_c0), EC 6.2.1.3
   ATP [cytosol] + CoA [cytosol] + H+ [extracellular space] + Hexanoate [extracellular space] -> 2 H+ [cytosol] + AMP [cytosol] + PPi [cytosol] + Hexanoyl-CoA [cytosol]

39. fatty-acid-CoA ligase (octanoate transport via vectoral Co-A coupling) (rxn08457_c0), EC 6.2.1.3
   ATP [cytosol] + CoA [cytosol] + H+ [extracellular space] + octanoate [extracellular space] -> 2 H+ [cytosol] + AMP [cytosol] + PPi [cytosol] + Octanoyl-CoA [cytosol]

40. fatty-acid--CoA ligase (octadecynoate) (rxn09447_c0), EC 6.2.1.3
   ATP + CoA + octadecynoate -> AMP + PPi + Octadecynoyl-CoA  (cytosol)

41. acyl-coenzyme A ligase (rxn09449_c0), EC 6.2.1.3
   ATP + CoA + ocdca -> H+ + AMP + PPi + strcoa  (cytosol)
   MetaNetX MNXR99164

42. acyl-coenzyme A ligase (rxn09452_c0), EC 6.2.1.3
   ATP + CoA + ddca -> H+ + AMP + PPi + Lauroyl-CoA  (cytosol)
   MetaNetX MNXR120051

43. fatty-acid--CoA ligase (decanoate), peroxisomal (rxn09453_c0), EC 6.2.1.3
   ATP + CoA + Decanoate -> H+ + AMP + PPi + Decanoyl-CoA  (cytosol)
   MetaNetX MNXR118203

44. 1-octanal dehydrogenase (NAD+) (rxn09975_c0), EC 1.2.1.3, 1.1.1.70
   H2O + NAD + octanal <-> 2 H+ + NADH + octanoate  (cytosol)
   Genes: Rectum_out_p_ctg_gfa_seq_fa_len_circular_920247_917671
   MetaNetX MNXR95760

45. octanoyl-CoA ligase (rxn09444_c0), EC 6.2.1.3
   ATP + CoA + octanoate -> H+ + AMP + PPi + Octanoyl-CoA  (cytosol)
   MetaNetX MNXR99205

46. fatty aldehyde dehydrogenase (rxn19124_c0), EC 1.2.1.3, 1.1.1.70
   H2O + NAD + 1-Octanal <-> 2 H+ + NADH + octanoate  (cytosol)
   Genes: Rectum_out_p_ctg_gfa_seq_fa_len_circular_920247_917671

47. fatty-acid--CoA ligase (Iso-C16:1) (rxn10019_c0), EC 6.2.1.3
   ATP + CoA + Fatty acid (Iso-C16:1) <-> H+ + AMP + PPi + Iso-C16:1 CoA  (cytosol)

48. fatty-acid--CoA ligase (anteiso-C17:1) (rxn10020_c0), EC 6.2.1.3
   ATP + CoA + Fatty acid (Anteiso-C17:1) <-> H+ + AMP + PPi + Anteiso-C17:1 CoA  (cytosol)

49. fatty-acid--CoA ligase (Iso-C17:1) (rxn10021_c0), EC 6.2.1.3
   ATP + CoA + Fatty acid (Iso-C17:1) <-> H+ + AMP + PPi + Iso-C17:1 CoA  (cytosol)

50. fatty-acid--CoA ligase (Iso-C14:0) (rxn10404_c0), EC 6.2.1.3
   ATP + CoA + fa1 -> AMP + PPi + Iso-C14:0 CoA  (cytosol)

51. fatty-acid--CoA ligase (anteiso-C15:0) (rxn10405_c0), EC 6.2.1.3
   ATP + CoA + fa4 -> AMP + PPi + Anteiso-C15:0 CoA  (cytosol)

52. fatty-acid--CoA ligase (Iso-C15:0) (rxn10406_c0), EC 6.2.1.3
   ATP + CoA + fa3 -> AMP + PPi + Iso-C15:0 CoA  (cytosol)

53. fatty-acid--CoA ligase (Iso-C16:0) (rxn10407_c0), EC 6.2.1.3
   ATP + CoA + fa6 -> AMP + PPi + Iso-C16:0 CoA  (cytosol)

54. fatty-acid--CoA ligase (Iso-C17:0) (rxn10409_c0), EC 6.2.1.3
   ATP + CoA + fa11 -> AMP + PPi + Iso-C17:0 CoA  (cytosol)

55. acyl coa transferase (c18:1(c9)) (rxn12282_c0), EC 6.2.1.3
   ATP + CoA + Oleate -> H+ + AMP + PPi + cis-octadec-9-enoyl-coa  (cytosol)
   MetaNetX MNXR122919

56. aldehyde dehydrogenase, putative / antiquitin, putative (rxn31363_c0), EC 1.2.1.3, 1.1.1.70
   H2O + Acetaldehyde + NADP -> 2 H+ + Acetate + NADPH  (cytosol)
   Genes: Rectum_out_p_ctg_gfa_seq_fa_len_circular_920247_917671

57. 3-Butyn-1-al:NAD+ oxidoreductase (rxn33160_c0), EC 1.2.1.3, 1.1.1.70
   H2O + NAD + 3-Butyn-1-al <-> 2 H+ + NADH + 3-Butynoate  (cytosol)
   Genes: Rectum_out_p_ctg_gfa_seq_fa_len_circular_920247_917671

58. ALDEHYDE DEHYDROGENASE (rxn38862_c0), EC 1.2.1.3, 1.1.1.70
   H2O + NAD + 2-Oxopropanal -> 2 H+ + Pyruvate + NADH  (cytosol)
   Genes: Rectum_out_p_ctg_gfa_seq_fa_len_circular_920247_917671